Cardiolipin Biosynthesis CL(i-12:0/17:0/18:2(9Z,11Z)/i-21:0) (SMP0302682)

Organism: Mus musculus
Category: Metabolite Pathway / Metabolic

Summary:
Cardiolipin (CL) is an important component of the inner mitochondrial membrane where it constitutes about 20% of the total lipid composition. It is essential for the optimal function of numerous enzymes that are involved in mitochondrial energy metabolism (Wikipedia). Cardiolipin biosynthesis occurs mainly in the mitochondria, but there also exists an alternative synthesis route for CDP-diacylglycerol that takes place in the endoplasmic reticulum. This second route may supplement this pathway. All membrane-localized enzymes are coloured dark green in the image. First, dihydroxyacetone phosphate (or glycerone phosphate) from glycolysis is used by the cytosolic enzyme glycerol-3-phosphate dehydrogenase [NAD(+)] to synthesize sn-glycerol 3-phosphate. Second, the mitochondrial outer membrane enzyme glycerol-3-phosphate acyltransferase esterifies an acyl-group to the sn-1 position of sn-glycerol 3-phosphate to form 1-acyl-sn-glycerol 3-phosphate (lysophosphatidic acid or LPA). Third, the enzyme 1-acyl-sn-glycerol-3-phosphate acyltransferase converts LPA into phosphatidic acid (PA or 1,2-diacyl-sn-glycerol 3-phosphate) by esterifying an acyl-group to the sn-2 position of the glycerol backbone. PA is then transferred to the inner mitochondrial membrane to continue cardiolipin synthesis. Fourth, magnesium-dependent phosphatidate cytidylyltransferase catalyzes the conversion of PA into CDP-diacylglycerol. Fifth, CDP-diacylglycerol--glycerol-3-phosphate 3-phosphatidyltransferase synthesizes phosphatidylglycerophosphate (PGP). Sixth, phosphatidylglycerophosphatase and protein-tyrosine phosphatase dephosphorylates PGP to form phosphatidylglycerol (PG). Last, cardiolipin synthase catalyzes the synthesis of cardiolipin by transferring a phosphatidyl group from a second CDP-diacylglycerol to PG. It requires a divalent metal cation cofactor.

References:
PMID 3027100, PMID 3755721, PMID 3015943, PMID 1721057, PMID 16682971, PMID 16141072